Plant polysaccharide degradation in Salmonella enterica subsp enterica serovar Agona str 43 E 09
Subsystem of AGORA2 Salmonella enterica subsp enterica serovar Agona str 43 E 09, a genome-scale metabolic model of Salmonella enterica subsp enterica serovar Agona str 43 E 09, version 2.01. It holds 6 reactions and 4 genes.

- Apigenin 7-O-beta-D-glucoside + UDP-apiose <=> Apigenin 7-O-[beta-D-apiosyl-(1->2)-beta-D-glucoside] + H+ + UDP in the cytosol. UDP-apiose:apigenin 7-O-beta-D-glucoside 2-O-beta-D-apiofuranosyltransferase, encoded by SA43_RS08525.
- Arabinotriose + 2 H2O => 3 L-arabinose in the periplasm. arabinotriose arabinosidase, periplasmatic, no gene assigned.
- L-arabinose + ATP <=> ADP + beta-L-Arabinose 1-phosphate in the cytosol. ATP:L-arabinose 1-phosphotransferase, encoded by WP_000143953.1 or SA43_RS23750.
- H2O + Melibiose => D-Galactose + D-glucose in the cytosol. a-galactosidase (melibiose) (EC 3.2.1.22), encoded by SA43_RS13205.
- H2O + Stachyose <=> D-Galactose + Raffinose in the cytosol. a-galactosidase (stachyose) (EC 3.2.1.22), encoded by SA43_RS13205.
- H2O + Raffinose => D-Galactose + Sucrose in the cytosol. Raffinose galactohydrolase (EC 3.2.1.22), encoded by SA43_RS13205.